Rectum.out.p_ctg.gfa.seq.fa.len.circular.fa.179 (ParkinsonLab/ChickenGIT_modeling): L-threonine degradation III (to methylglyoxal)
Organism: an organism or community that the file does not name
5 reactions and 3 genes.

- NAD + L-Threonine => H+ + NADH + L-2-Amino-acetoacetate in the cytosol. L-Threonine:NAD+ oxidoreductase (EC 1.1.1.103), encoded by Rectum_out_p_ctg_gfa_seq_fa_len_circular_1585915_1584758 or Rectum_out_p_ctg_gfa_seq_fa_len_circular_849778_852357.
- H2O + O2 + Tyramine => NH3 + H2O2 + 4-Hydroxyphenylacetaldehyde in the cytosol. Tyramine:oxygen oxidoreductase(deaminating)(flavin-containing) (EC 1.4.3.4, 1.4.3.9), encoded by Rectum_out_p_ctg_gfa_seq_fa_len_circular_108982_107894.
- H2O + O2 + Aminoacetone => NH3 + H2O2 + 2-Oxopropanal in the cytosol. Aminoacetone:oxygen oxidoreductase(deaminating)(flavin-containing) (EC 1.4.3.4, 1.4.3.9), encoded by Rectum_out_p_ctg_gfa_seq_fa_len_circular_108982_107894.
- H2O + O2 + Phenethylamine => NH3 + H2O2 + alpha-Tolualdehyde in the cytosol. Phenethylamine:oxygen oxidoreductase (deaminating) (EC 1.4.3.4, 1.4.3.9), encoded by Rectum_out_p_ctg_gfa_seq_fa_len_circular_108982_107894.
- H2O + O2 + Dopamine => NH3 + H2O2 + Protocatechuatealdehyde in the cytosol. 4-(2-Aminoethyl)-1,2-benzenediol:oxygen oxidoreductase(deaminating)(flavin-containing) (EC 1.4.3.4, 1.4.3.9), encoded by Rectum_out_p_ctg_gfa_seq_fa_len_circular_108982_107894.

Genes: Rectum_out_p_ctg_gfa_seq_fa_len_circular_1585915_1584758, Rectum_out_p_ctg_gfa_seq_fa_len_circular_849778_852357, Rectum_out_p_ctg_gfa_seq_fa_len_circular_108982_107894